Thiamine metabolism in Blautia nov ERR2230110
Subsystem of AGORA2 Blautia nov ERR2230110, a genome-scale metabolic model of Blautia nov ERR2230110, version 2.01. It holds 9 reactions and 12 genes.

1. 4-amino-5-hydroxymethyl-2-methylpyrimidine synthetase
   5-amino-1-(5-phospho-D-ribosyl)imidazole + H2O -> 4-Amino-5-hydroxymethyl-2-methylpyrimidine + glycolaldehyde + 0.5 O2 + phosphate  (cytosol)
   Genes: ERR2230110.contigs.RAST.CDS.2412

2. hydroxymethylpyrimidine kinase (ATP), EC 2.7.1.49
   4-Amino-5-hydroxymethyl-2-methylpyrimidine + ATP -> 4-Amino-2-methyl-5-phosphomethylpyrimidine + ADP + H+  (cytosol)
   Genes: ERR2230110.contigs.RAST.CDS.2411

3. phosphomethylpyrimidine kinase, EC 2.7.4.7
   4-Amino-2-methyl-5-phosphomethylpyrimidine + ATP -> 2-Methyl-4-amino-5-hydroxymethylpyrimidine diphosphate + ADP  (cytosol)
   Genes: ERR2230110.contigs.RAST.CDS.2411

4. thiamine-phosphate diphosphorylase, EC 2.5.1.3
   2-Methyl-4-amino-5-hydroxymethylpyrimidine diphosphate + 4-Methyl-5-(2-phosphoethyl)-thiazole + H+ -> Diphosphate + Thiamin monophosphate  (cytosol)
   Genes: ERR2230110.contigs.RAST.CDS.2410

5. thiamine-phosphate kinase, EC 2.7.4.16
   ATP + Thiamin monophosphate -> ADP + Thiamine diphosphate  (cytosol)
   Genes: ERR2230110.contigs.RAST.CDS.2747

6. 4-amino-2-methyl-5-phosphomethylpyrimidine synthetase
   5-amino-1-(5-phospho-D-ribosyl)imidazole + H2O + NAD+ -> 4-Amino-2-methyl-5-phosphomethylpyrimidine + 2 Formate + 3 H+ + NADH  (cytosol)

7. hydroxyethylthiazole kinase, EC 2.7.1.50
   4-Methyl-5-(2-hydroxyethyl)-thiazole + ATP -> 4-Methyl-5-(2-phosphoethyl)-thiazole + ADP + H+  (cytosol)
   Genes: ERR2230110.contigs.RAST.CDS.2409

8. thiazole phosphate synthesis
   ATP + L-cysteine + 1-deoxy-D-xylulose 5-phosphate + L-tyrosine -> 4-Hydroxy-benzyl alcohol + 4-Methyl-5-(2-phosphoethyl)-thiazole + L-alanine + AMP + CO2 + H2O + H+ + Diphosphate  (cytosol)
   Genes: unknown gene and (ERR2230110.contigs.RAST.CDS.1751 or ERR2230110.contigs.RAST.CDS.367 or ERR2230110.contigs.RAST.CDS.2572) and unknown gene and ERR2230110.contigs.RAST.CDS.3080 and ERR2230110.contigs.RAST.CDS.2395 and ERR2230110.contigs.RAST.CDS.1752

9. Thiamin Pyrophosphokinase (Ec 2.7.6.2)
   ATP + Thiamin -> AMP + H+ + Thiamine diphosphate  (cytosol)
   Genes: ERR2230110.contigs.RAST.CDS.2396

Genes: ERR2230110.contigs.RAST.CDS.2412, ERR2230110.contigs.RAST.CDS.2409, ERR2230110.contigs.RAST.CDS.2411, ERR2230110.contigs.RAST.CDS.1751, ERR2230110.contigs.RAST.CDS.367, ERR2230110.contigs.RAST.CDS.2572, ERR2230110.contigs.RAST.CDS.3080, ERR2230110.contigs.RAST.CDS.2395, ERR2230110.contigs.RAST.CDS.1752, ERR2230110.contigs.RAST.CDS.2396, ERR2230110.contigs.RAST.CDS.2747, ERR2230110.contigs.RAST.CDS.2410